One subsystem of bin37.mdl (vicru93/Community-scale-metabolic-modelling-in-AD), a genome-scale metabolic model of an organism or community that the file does not name: 4 reactions and 16 genes.
The model file names no subsystems; reactions are grouped by the subsystem or pathway that their identifiers have in BiGG, VMH, KEGG or MetaCyc, so a group may be only a fragment of its pathway.

1. ATP phosphohydrolase (molybdate-importing), EC 3.6.3.29
   H2O [cytosol] + ATP [cytosol] + Molybdate [extracellular space] => ADP [cytosol] + Phosphate [cytosol] + H+ [cytosol] + Molybdate [cytosol]
   Genes: (bin37.fa_assembly.RAST.CDS.2536_mRNA and bin37.fa_assembly.RAST.CDS.2536) or (bin37.fa_assembly.RAST.CDS.1244_mRNA and bin37.fa_assembly.RAST.CDS.1244)

2. adenylyl-molybdopterin:molybdate molybdate transferase (AMP-forming), EC 2.10.1.1
   H+ + Molybdate + 5'-O-{[({[(5aR,8R,9aR)-2-amino-4-oxo-6-sulfanyl-7-sulfido-3,5,5a,8,9a,10-hexahydro-4H-pyrano[3,2-g]pteridin-8-yl]methoxy}phosphinato)oxy]phosphinato}adenosine => H2O + AMP + Mo-molybdopterin  (cytosol)
   Genes: bin37.fa_assembly.RAST.CDS.2585_mRNA and bin37.fa_assembly.RAST.CDS.1184 and bin37.fa_assembly.RAST.CDS.1185_mRNA and bin37.fa_assembly.RAST.CDS.2585 and bin37.fa_assembly.RAST.CDS.664 and bin37.fa_assembly.RAST.CDS.1185
   Rhea 35048, 35050; KEGG R09735; MetaNetX MNXR139727

3. adenylyltransferase and sulfurtransferase MOCS3, EC 2.7.7.80
   PPi + Carboxyadenylated-MPT-synthases => ATP + MPT-Synthases [c0]  (cytosol)
   Genes: bin37.fa_assembly.RAST.CDS.1364 and bin37.fa_assembly.RAST.CDS.1510 and bin37.fa_assembly.RAST.CDS.1510_mRNA and bin37.fa_assembly.RAST.CDS.1364_mRNA

4. ATP:molybdopterin adenylyltransferase, EC 2.7.7.75
   ATP + Molybdopterin <=> PPi + 5'-O-{[({[(5aR,8R,9aR)-2-amino-4-oxo-6-sulfanyl-7-sulfido-3,5,5a,8,9a,10-hexahydro-4H-pyrano[3,2-g]pteridin-8-yl]methoxy}phosphinato)oxy]phosphinato}adenosine  (cytosol)
   Genes: bin37.fa_assembly.RAST.CDS.529 and bin37.fa_assembly.RAST.CDS.529_mRNA
   Rhea 31332; KEGG R09726; MetaNetX MNXR101730

Genes: bin37.fa_assembly.RAST.CDS.2536_mRNA, bin37.fa_assembly.RAST.CDS.2536, bin37.fa_assembly.RAST.CDS.1244_mRNA, bin37.fa_assembly.RAST.CDS.1244, bin37.fa_assembly.RAST.CDS.1364, bin37.fa_assembly.RAST.CDS.1510, bin37.fa_assembly.RAST.CDS.1510_mRNA, bin37.fa_assembly.RAST.CDS.1364_mRNA, bin37.fa_assembly.RAST.CDS.2585_mRNA, bin37.fa_assembly.RAST.CDS.1184, bin37.fa_assembly.RAST.CDS.1185_mRNA, bin37.fa_assembly.RAST.CDS.2585, bin37.fa_assembly.RAST.CDS.664, bin37.fa_assembly.RAST.CDS.1185, bin37.fa_assembly.RAST.CDS.529, bin37.fa_assembly.RAST.CDS.529_mRNA

Subsystem: molybdenum cofactor biosynthesis